EMBL GEMs Faecalibacterium prausnitzii A2 165: Transport
Organism: Faecalibacterium prausnitzii A2 165
55 reactions and 63 genes.
The model file names no subsystems; reactions are grouped by the subsystem or pathway that their identifiers have in BiGG, VMH, KEGG or MetaCyc, so a group may be only a fragment of its pathway.

- H+ [extracellular space] + 2-Phosphoglycolate [extracellular space] <=> 2-Phosphoglycolate [cytosol] + H+ [cytosol]. 2 Phosphoglycolate transport inout via proton symport, no gene assigned.
- 5-Methylthio-D-ribose [extracellular space] + H+ [extracellular space] <=> 5-Methylthio-D-ribose [cytosol] + H+ [cytosol]. 5 Methylthio D ribose transport inout via proton symport, no gene assigned.
- 4-Aminobenzoate [extracellular space] <=> 4-Aminobenzoate [cytosol]. 4 aminobenzoate extracellular to cytosol, no gene assigned.
- Phosphoenolpyruvate [cytosol] + N-Acetyl-D-glucosamine [extracellular space] => N-Acetyl-D-glucosamine 6-phosphate [cytosol] + Pyruvate [cytosol]. N-Acetyl-D-glucosamine transport via PEP:Pyr PTS, encoded by WP_005920365.1 and WP_005928700.1 and WP_005930190.1.
- ATP [cytosol] + H2O [cytosol] + L-Alanine [extracellular space] => ADP [cytosol] + L-Alanine [cytosol] + H+ [cytosol] + Phosphate [cytosol]. L-alanine transport via ABC system, encoded by WP_005931356.1 and WP_005931359.1 and WP_005931363.1 and WP_005931366.1 and WP_035393866.1.
- L-Arabinose [extracellular space] + H+ [extracellular space] <=> L-Arabinose [cytosol] + H+ [cytosol]. L-arabinose transport via proton symport, encoded by WP_035393605.1.
- ATP [cytosol] + Cadmium [cytosol] + H2O [cytosol] => ADP [cytosol] + H+ [cytosol] + Phosphate [cytosol] + Cadmium [extracellular space]. Cadmium transport out via ABC system (EC 3.6.3.46), encoded by WP_005935682.1 or WP_005935822.1.
- Cadmium [cytosol] + H+ [extracellular space] + Potassium [extracellular space] => H+ [cytosol] + Potassium [cytosol] + Cadmium [extracellular space]. Cadminum transport out via antiport, encoded by WP_005930187.1.
- Calcium [extracellular space] + Citrate [extracellular space] + H+ [extracellular space] => Calcium [cytosol] + Citrate [cytosol] + H+ [cytosol]. Citrate transport in via Ca complex, encoded by WP_005931695.1.
- Citrate [extracellular space] + H+ [extracellular space] + Zinc [extracellular space] => Citrate [cytosol] + H+ [cytosol] + Zinc [cytosol]. Citrate transport in via Zn complex, no gene assigned.
- H+ [cytosol] + 2 Chloride [extracellular space] <=> 2 Chloride [cytosol] + H+ [extracellular space]. Chloride transport via proton antiport (2:1) (periplasm), no gene assigned.
- Coenzyme A [extracellular space] <=> Coenzyme A [cytosol]. COAt, no gene assigned.
- ATP [cytosol] + Cu2+ [cytosol] + H2O [cytosol] => ADP [cytosol] + H+ [cytosol] + Phosphate [cytosol] + Cu2+ [extracellular space]. Copper export via ATPase (EC 3.6.3.4), encoded by WP_005932634.1.
- ATP [cytosol] + H2O [cytosol] + L-Cystathionine [extracellular space] => ADP [cytosol] + L-Cystathionine [cytosol] + H+ [cytosol] + Phosphate [cytosol]. L cystine transport via ABC system, no gene assigned.
- D-Alanine [extracellular space] + H+ [extracellular space] <=> D-Alanine [cytosol] + H+ [cytosol]. D-alanine transport via proton symport, encoded by WP_005929442.1 or WP_005931457.1 or WP_005934674.1.
- ATP [cytosol] + H2O [cytosol] + Cys-Gly [extracellular space] => ADP [cytosol] + Cys-Gly [cytosol] + H+ [cytosol] + Phosphate [cytosol]. Dipeptide transport via ABC system  cgly, encoded by WP_005931767.1 and WP_005931769.1 and WP_005931771.1 and WP_005932243.1.
- H+ [extracellular space] + D-Serine [extracellular space] <=> H+ [cytosol] + D-Serine [cytosol]. D-serine transport via proton symport, encoded by WP_005931457.1 or WP_005934674.1.
- ATP [cytosol] + H2O [cytosol] + Fe2+ [extracellular space] => ADP [cytosol] + Fe2+ [cytosol] + H+ [cytosol] + Phosphate [cytosol]. Iron (II) transport via ABC system, encoded by WP_005929006.1 or (WP_005931319.1 and WP_005931321.1) or (WP_005935766.1 and WP_005935845.1).
- ATP [cytosol] + H2O [cytosol] + Fe3+ [extracellular space] => ADP [cytosol] + Fe3+ [cytosol] + H+ [cytosol] + Phosphate [cytosol]. Iron (III) transport via ABC system (EC 3.6.3.30), encoded by WP_005935766.1 and WP_005935845.1.
- Phosphoenolpyruvate [cytosol] + D-Fructose [extracellular space] => D-Fructose 1-phosphate [cytosol] + Pyruvate [cytosol]. D-fructose transport via PEP:Pyr PTS, encoded by WP_005930392.1 or (WP_005920365.1 and WP_005930190.1 and WP_005930392.1).
- ATP [cytosol] + H2O [cytosol] + D-Galactose [extracellular space] => ADP [cytosol] + D-Galactose [cytosol] + H+ [cytosol] + Phosphate [cytosol]. D-galactose transport via ABC system (EC 3.6.3.17), encoded by WP_005931576.1 or (WP_005931574.1 and WP_005931576.1 and WP_082210777.1).
- D-Galacturonate [extracellular space] + H+ [extracellular space] <=> D-Galacturonate [cytosol] + H+ [cytosol]. D-galacturonate transport via proton symport, reversible, no gene assigned.
- ATP [cytosol] + H2O [cytosol] + L-Glutamine [extracellular space] => ADP [cytosol] + L-Glutamine [cytosol] + H+ [cytosol] + Phosphate [cytosol]. L-glutamine transport via ABC system (EC 3.6.3.21), encoded by WP_005931789.1 and WP_005931791.1 and WP_005931794.1.
- ATP [cytosol] + H2O [cytosol] + L-Glutamate [extracellular space] => ADP [cytosol] + L-Glutamate [cytosol] + H+ [cytosol] + Phosphate [cytosol]. L-glutamate transport via ABC system (EC 3.6.3.21), encoded by WP_005935340.1 and WP_050762818.1.
- L-Glutamate [extracellular space] + H+ [extracellular space] <=> L-Glutamate [cytosol] + H+ [cytosol]. L glutamate transport via proton symport  reversible, encoded by WP_005930148.1.
- H+ [periplasm] + Hexadecanoate (n-C16:0) [periplasm] => H+ [cytosol] + Hexadecanoate (n-C16:0) [cytosol]. Hexadecanoate transport via proton symport, no gene assigned.
- H+ [extracellular space] + Hydroquinone [extracellular space] <=> H+ [cytosol] + Hydroquinone [cytosol]. Hydroquinone transport inout via proton symport, no gene assigned.
- Indole 3 acetaldehyde [cytosol] <=> Indole 3 acetaldehyde [extracellular space]. Indoleacetaldehyde transport  extracellular, no gene assigned.
- ATP [cytosol] + H2O [cytosol] + L-Isoleucine [extracellular space] => ADP [cytosol] + H+ [cytosol] + L-Isoleucine [cytosol] + Phosphate [cytosol]. L-isoleucine transport via ABC system, encoded by WP_005931356.1 and WP_005931359.1 and WP_005931363.1 and WP_005931366.1 and WP_035393866.1.
- H+ [extracellular space] + L-Isoleucine [extracellular space] <=> H+ [cytosol] + L-Isoleucine [cytosol]. L isoleucine reversible transport via proton symport, encoded by WP_005934822.1 and WP_005934823.1.
- ATP [cytosol] + H2O [cytosol] + L-Leucine [extracellular space] => ADP [cytosol] + H+ [cytosol] + L-Leucine [cytosol] + Phosphate [cytosol]. L-leucine transport via ABC system, encoded by WP_005931356.1 and WP_005931359.1 and WP_005931363.1 and WP_005931366.1 and WP_035393866.1.
- H+ [extracellular space] + L-Leucine [extracellular space] <=> H+ [cytosol] + L-Leucine [cytosol]. L leucine reversible transport via proton symport, encoded by WP_005934822.1 and WP_005934823.1.
- ATP [cytosol] + H2O [cytosol] + L-Methionine [extracellular space] => ADP [cytosol] + H+ [cytosol] + L-Methionine [cytosol] + Phosphate [cytosol]. L-methionine transport via ABC system, encoded by WP_005935236.1 and WP_005935238.1 and WP_005935240.1.
- Magnesium [extracellular space] => Magnesium [cytosol]. Magnesium transport in/out via permease (no H+), encoded by WP_005929072.1 or WP_005932315.1.
- ATP [cytosol] + H2O [cytosol] + Molybdate [extracellular space] => ADP [cytosol] + H+ [cytosol] + Molybdate [cytosol] + Phosphate [cytosol]. Molybdate transport via ABC system (EC 3.6.3.29), encoded by WP_005931887.1 and WP_005931889.1 and WP_005931892.1.
- H+ [periplasm] + Ammonium [periplasm] => H+ [cytosol] + Ammonium [cytosol]. Ammonia ireversible transport (periplasm), encoded by WP_005934725.1.
- H+ [extracellular space] + Nitrite [extracellular space] <=> H+ [cytosol] + Nitrite [cytosol]. Nitrite transport in via proton symport, reversible, no gene assigned.
- H+ [periplasm] + Undecaprenyl diphosphate galactose-rhamnose-mannose-abequose-acetyl [cytosol] => H+ [cytosol] + Undecaprenyl diphosphate galactose-rhamnose-mannose-abequose-acetyl [periplasm]. O-antigen unit (O5) translocase, no gene assigned.
- Undecaprenyl diphosphate galactose-rhamnose-mannose-abequose-acetyl [periplasm] => Undecaprenyl diphosphate galactose-rhamnose-mannose-abequose-acetyl [extracellular space]. O-antigen unit (O5) translocase, no gene assigned.
- H+ [periplasm] + Octadecenoate (n-C18:1) [periplasm] => H+ [cytosol] + Octadecenoate (n-C18:1) [cytosol]. Octadecenoate transport via proton symport, no gene assigned.
- ATP [cytosol] + H2O [cytosol] + Phosphate [extracellular space] => ADP [cytosol] + H+ [cytosol] + 2 Phosphate [cytosol]. Phosphate transport via ABC system (EC 3.6.3.27), encoded by WP_005928671.1 or (WP_005928671.1 and WP_005928677.1 and WP_035393191.1 and WP_082210746.1).
- 3 Sodium [extracellular space] + Phosphate [extracellular space] => 3 Sodium [cytosol] + Phosphate [cytosol]. Phosphate transport in/out via three Na+ symporter, encoded by WP_005934320.1.
- ATP [cytosol] + H2O [cytosol] + D-Ribose [cytosol] => ADP [cytosol] + H+ [cytosol] + Phosphate [cytosol] + D-Ribose [extracellular space]. D ribose transport out via ABC system, no gene assigned.
- H+ [extracellular space] + Riboflavin [extracellular space] => H+ [cytosol] + Riboflavin [cytosol]. Riboflavin transport in via proton symport, encoded by WP_005932003.1.
- H+ [extracellular space] + L-Serine [extracellular space] <=> H+ [cytosol] + L-Serine [cytosol]. L serine reversible transport via proton symport, encoded by WP_005931457.1.
- Sulfur [extracellular space] <=> Sulfur [cytosol]. Sulfur diffusion, spontaneous (no gene).
- ATP [cytosol] + H2O [cytosol] + Taurine [extracellular space] => ADP [cytosol] + H+ [cytosol] + Phosphate [cytosol] + Taurine [cytosol]. Taurine transport via ABC system (EC 3.6.3.36), encoded by WP_005929319.1 and WP_005929321.1 and WP_035393473.1.
- Trithionate [extracellular space] => Trithionate [periplasm]. Trithionate transport, no gene assigned.
- H+ [extracellular space] + Uracil [extracellular space] => H+ [cytosol] + Uracil [cytosol]. Uracil transport in via proton symport, encoded by WP_005932832.1.
- H+ [extracellular space] + Urate [extracellular space] <=> H+ [cytosol] + Urate [cytosol]. Urate permease, no gene assigned.
- ATP [cytosol] + H2O [cytosol] + L-Valine [extracellular space] => ADP [cytosol] + H+ [cytosol] + Phosphate [cytosol] + L-Valine [cytosol]. L-valine transport via ABC system, encoded by WP_005931356.1 and WP_005931359.1 and WP_005931363.1 and WP_005931366.1 and WP_035393866.1.
- H+ [extracellular space] + L-Valine [extracellular space] <=> H+ [cytosol] + L-Valine [cytosol]. L valine reversible transport via proton symport, encoded by WP_005934822.1 and WP_005934823.1.
- H+ [extracellular space] + Xanthine [extracellular space] => H+ [cytosol] + Xanthine [cytosol]. Xanthine transport in via proton symport, encoded by WP_005932756.1.
- ATP [cytosol] + H2O [cytosol] + Co2+ [extracellular space] => ADP [cytosol] + Co2+ [cytosol] + H+ [cytosol] + Phosphate [cytosol]. Cobalt transport via ABC system, encoded by (WP_005931939.1 and WP_005931941.1) or (WP_005934862.1 and WP_005934863.1 and WP_005934864.1).
- Co2+ [cytosol] <=> Co2+ [extracellular space]. Cobalt (Co+2) transport via diffusion (extracellular to cytoplasm), no gene assigned.